Path2Models BMID000000140544: Penicillin and cephalosporin biosynthesis
Organism: Lactobacillus helveticus (strain DPC 4571)
1 reaction and 1 gene.
The model assigns no subsystems; reactions are grouped by the KEGG pathway of their KEGG reaction, so a group may be only a fragment of its pathway. Arrows are two-way because the pipeline did not curate directions.

1. Penicillin hydrolase, EC 3.5.2.6
   H2O + penicillin <-> penicilloic acid  (intracellular)
   Genes: lhv_1743
   KEGG R06363